One subsystem of GCA_900200035.1 (dienerlab/2026_strain_course), a genome-scale metabolic model of an organism or community that the file does not name: 5 reactions and 3 genes.

1. alpha,alpha-Trehalose glucohydrolase, EC 3.2.1.28
   H2O + TRHL => 2 D-Glucose  (cytosol)
   Genes: FZTC01000020_1_79 or FZTC01000052_1_162

2. D-glucose 1-epimerase, EC 5.1.3.3
   D-Glucose <=> beta-D-Glucose  (cytosol)
   Genes: FZTC01000015_1_699

3. aldose-1-epimerase, EC 5.1.3.3
   beta D-Galactose <=> Galactose  (cytosol)
   Genes: FZTC01000015_1_699

4. R06103, EC 3.2.1.28
   H2O + TRHL => 2 ALPHA-D-GLUCOSE  (cytosol)
   Genes: FZTC01000020_1_79 or FZTC01000052_1_162

5. Trehalase, EC 3.2.1.28
   H2O + TRHL => 2 beta-D-Glucose  (cytosol)
   Genes: FZTC01000020_1_79 or FZTC01000052_1_162

Subsystem: trehalose degradation VI (periplasmic)